1196186.3 (emmamglass/PATHGENN): Selenocompound metabolism
Organism: Listeria monocytogenes serotype 1/2a str. 08-7669
8 reactions and 25 genes.
The model file names no subsystems; reactions are grouped by the subsystem or pathway that their identifiers have in BiGG, VMH, KEGG or MetaCyc, so a group may be only a fragment of its pathway.
Identifiers like nio:NITINOP_1277 are KEGG genes, often of other species, which seem to stand in for this genome's matching genes.

- Selenate + ATP <=> PPi + Adenylylselenate in the cytosol. ATP:selenate adenylyltransferase (EC 2.7.7.4), encoded by nio:NITINOP_1277 or rpe:RPE_1761 or fer:FNB15_04195 or dvn:HQ394_03370 or bsk:BCA52141_I1379 or pmob:HG718_01310.
- Selenite + 3 NADPH + 4 H+ <=> Selenide + 3 H2O + 3 NADP in the cytosol. Hydrogen selenide:NADP+ oxidoreductase (EC 1.8.1.-, 1.8.1.9), encoded by chg:AXF12_10775 or elm:ELI_0642 or hcv:FTV88_2844 or cte:CT1512 or rop:ROP_71870 or mvq:MYVA_2637 or git:C6V83_10585 or lmo:lmo2478 or tfa:BW733_11380.
- H2O + ATP + Selenide <=> Selenophosphate + Phosphate + AMP + H+ in the cytosol. Selenide,Water Dikinase (EC 2.7.9.3), encoded by mbs:MRBBS_2005.
- Methylselenic acid + 2 NADPH + 3 H+ <=> Methaneselenol + 2 H2O + 2 NADP in the cytosol. methaneselenol:NADP+ oxidoreductase (EC 1.8.1.9), encoded by chg:AXF12_10775 or elm:ELI_0642 or hcv:FTV88_2844 or cte:CT1512 or rop:ROP_71870 or mvq:MYVA_2637 or git:C6V83_10585 or lmo:lmo2478 or tfa:BW733_11380.
- Selenomethionine + H2O <=> Methaneselenol + NH3 + 2-Oxobutyrate in the cytosol. Selenomethionine methanethiol-lyase (deaminating) (EC 4.4.1.1, 4.4.1.11), encoded by rfr:Rfer_4139.
- O-Phosphorylhomoserine + Selenocysteine <=> Phosphate + Selenocystathionine in the cytosol. O-phosphorylhomoserine phosphate-lyase (adding selenocysteine) (EC 2.5.1.48), encoded by lmo:lmo1680.
- Selenocystathionine + H2O <=> Selenohomocysteine + NH3 + Pyruvate in the cytosol. Selenocystathionine L-homocysteine-lyase (deaminating) (EC 4.4.1.8), encoded by fia:NA23_01565 or lmn:LM5578_1826 or lmn:LM5578_2569.
- 5-Methyltetrahydropteroyltri-L-glutamate + Selenohomocysteine <=> Selenomethionine + Tetrahydropteroyltri-L-glutamate in the cytosol. 5-methyltetrahydropteroyltri-L-glutamate:L-selenohomocysteine Se-methyltransferase (EC 2.1.1.13, 2.1.1.14), encoded by lmn:LM5578_0924 or daa:AKL17_2636 or lmr:LMR479A_1780 or sagr:SAIL_20510.